One subsystem of m9-EX_glc_e:3.72-EX_glcn_e:3.72Context_Model (extrevaro/e-merlin), a genome-scale metabolic model of Pseudomonas putida KT2440: 3 reactions and 3 genes.
The model file names no subsystems; reactions are grouped by the subsystem or pathway that their identifiers have in BiGG, VMH, KEGG or MetaCyc, so a group may be only a fragment of its pathway.

- CO2 + H2O <-> H+ + Bicarbonate in the cytosol. HCO3 equilibration reaction (EC 4.2.1.1), encoded by PP_0100.
- (R)-3-Hydroxybutanoate + NAD+ <-> Acetoacetate + H+ + NADH in the cytosol. 3-HYDROXYBUTYRATE-DEHYDROGENASE-RXN (EC 1.1.1.30), encoded by PP_3073.
- R R 2 3 Butanediol C4H10O2 + NAD+ <-> R Acetoin C4H8O2 + H+ + NADH in the cytosol. R R  butanediol dehydrogenase (EC 1.1.1.4), encoded by PP_0552.

Genes: PP_0100, PP_3073, PP_0552

Subsystem: Butanoate metabolism